One subsystem of Anabaena_sp__PCC_7108_net_KBase_model (jackmeersman/ComputationalBiologyResearch), a genome-scale metabolic model of Anabaena sp. PCC 7108: 7 reactions and 3 genes.
The model file names no subsystems; reactions are grouped by the subsystem or pathway that their identifiers have in BiGG, VMH, KEGG or MetaCyc, so a group may be only a fragment of its pathway.

1. (2S,3S)-3-hydroxy-2-methylbutanoyl-CoA:NAD+ oxidoreductase, EC 1.1.1.178, 1.1.1.35
   NAD + 2-methyl-3-hydroxy-butyryl-CoA <=> NADH + H+ + 2-Methylacetoacetyl-CoA  (cytosol_0)
   Genes: ((kb|g.32082.CDS.1752)) or ((kb|g.32082.CDS.1752))

2. L-Isoleucine:2-oxoglutarate aminotransferase, EC 2.6.1.42
   2-Oxoglutarate + L-Isoleucine <=> L-Glutamate + 3MOP  (cytosol_0)
   Genes: kb|g.32082.CDS.703

3. L-Valine:2-oxoglutarate aminotransferase, EC 2.6.1.42, 2.6.1.6
   2-Oxoglutarate + L-Valine <=> L-Glutamate + 3-Methyl-2-oxobutanoate  (cytosol_0)
   Genes: kb|g.32082.CDS.703

4. L-Leucine:2-oxoglutarate aminotransferase, EC 2.6.1.42, 2.6.1.6, 2.6.1.67
   2-Oxoglutarate + L-Leucine <=> L-Glutamate + 4MOP  (cytosol_0)
   Genes: kb|g.32082.CDS.703

5. (S)-3-Hydroxyisobutyryl-CoA hydro-lyase, EC 4.2.1.17
   H2O + Methacrylyl-CoA <=> (S)-3-Hydroxyisobutyryl-CoA  (cytosol_0)
   Genes: kb|g.32082.CDS.1752

6. (2S,3S)-3-Hydroxy-2-methylbutanoyl-CoA hydro-liase, EC 4.2.1.17
   2-methyl-3-hydroxy-butyryl-CoA <=> H2O + Tiglyl-CoA  (cytosol_0)
   Genes: kb|g.32082.CDS.1752

7. (2S)-alpha-Leucine 2,3-aminomutase, EC 5.4.3.7
   L-Leucine <=> L-beta-Leucine  (cytosol_0)
   Genes: kb|g.32082.CDS.1104

Subsystem: Valine, leucine and isoleucine degradation